Glycerolipid metabolism in Limosilactobacillus reuteri
Subsystem of Lreu_IRT (Lactobacillus_reuteri_MM41A_GEM), a genome-scale metabolic model of Limosilactobacillus reuteri. It holds 3 reactions and 9 genes.
The model file names no subsystems; reactions are grouped by the subsystem or pathway that their identifiers have in BiGG, VMH, KEGG or MetaCyc, so a group may be only a fragment of its pathway.

- D-Glyceraldehyde + H+ + NADPH <=> Glycerol + NADP+ in the cytosol. alcohol dehydrogenase (D-glyceraldehyde to glycerol, NADP) (EC 1.1.1.2, 1.1.1.21, 1.1.1.372), encoded by LRIRT_RS09910.
- Glycerol [cytosol] <=> 3_Hydroxypropanal [default] + H2O [cytosol]. glycerol dehydratase (EC 4.2.1.30), encoded by LRIRT_RS08970 or LRIRT_RS08950 or LRIRT_RS08990 or LRIRT_RS08965 or LRIRT_RS08985 or LRIRT_RS08975 or LRIRT_RS08980.
- D-Glyceraldehyde + H2O + NAD+ => (R)-Glycerate + 2 H+ + NADH in the cytosol. aldehyde dehydrogenase (D-glyceraldehyde, NAD) (EC 1.2.1.3), encoded by LRIRT_RS01680.